# Inositol phosphate metabolism - Streptococcus equi subsp. zooepidemicus MGCS10565
KEGG pathway sez00562
Organism: Streptococcus equi subsp. zooepidemicus MGCS10565 (Prokaryotes > Bacteria > Bacilli > Streptococcus)
Genes are placed on KEGG's reference pathway by orthology. The organism may not use every step.
Class: Metabolism > Carbohydrate metabolism

Reactions:
* 1D-myo-Inositol 3-phosphate => myo-Inositol. 1D-myo-Inositol 3-phosphate + H2O <=> myo-Inositol + Orthophosphate (R01187, EC 3.1.3.25). Catalysed by myo-inositol-1(or 4)-monophosphatase: Sez_0909.
* Inositol 1-phosphate => myo-Inositol. Inositol 1-phosphate + H2O <=> myo-Inositol + Orthophosphate (R01185, EC 3.1.3.25). Catalysed by myo-inositol-1(or 4)-monophosphatase: Sez_0909.
* Glycerone phosphate => D-Glyceraldehyde 3-phosphate. D-Glyceraldehyde 3-phosphate <=> Glycerone phosphate (R01015, EC 5.3.1.1). Catalysed by triosephosphate isomerase (TIM): tpiA (Sez_1321).
* myo-Inositol 4-phosphate => myo-Inositol. myo-Inositol 4-phosphate + H2O <=> myo-Inositol + Orthophosphate (R01186, EC 3.1.3.25). Catalysed by myo-inositol-1(or 4)-monophosphatase: Sez_0909.
* scyllo-Inositol <=> 2,4,6/3,5-Pentahydroxycyclohexanone. scyllo-Inositol + NADP+ <=> 2,4,6/3,5-Pentahydroxycyclohexanone + NADPH + H+ (R09954, EC 1.1.1.-). Catalysed by scyllo-inositol 2-dehydrogenase (NADP+): Sez_1476.
